AGORA2 Escherichia coli EC4196: Taurine and hypotaurine metabolism
Organism: Escherichia coli EC4196
3 reactions and 7 genes.

1. 3-Sulfoalanine Carboxy-Lyase, EC 4.1.1.15, 4.1.1.29
   L-cysteate(1-) + proton -> Carbon dioxide + Taurine  (cytosol)
   Genes: WP_000978640.1 or WP_001295380.1
   Rhea 25224; KEGG R01682; MetaNetX MNXR101032

2. L-arginine:taurine amidinotransferase
   L-arginine + Taurine <-> Ornithine + Taurocyamine  (cytosol)
   Genes: ECEC4196_RS10120 or ECEC4196_RS21155 or ECEC4196_RS00380 or ECEC4196_RS02655

3. Hypotaurine:NAD+ Oxidoreductase
   Water + Hypotaurine + Nicotinamide adenine dinucleotide <-> proton + Nicotinamide adenine dinucleotide - reduced + Taurine  (cytosol)
   Genes: WP_000160811.1
   MetaNetX MNXR105333

Genes: WP_000978640.1, WP_001295380.1, ECEC4196_RS10120, ECEC4196_RS21155, ECEC4196_RS00380, ECEC4196_RS02655, WP_000160811.1